KBase model GCF_001262715.1: Cofactor and Prosthetic Group Biosynthesis
Organism: Spiroplasma turonicum
4 reactions and 2 genes.
The model file names no subsystems; reactions are grouped by the subsystem or pathway that their identifiers have in BiGG, VMH, KEGG or MetaCyc, so a group may be only a fragment of its pathway.

1. 2C-methyl-D-erythritol 2,4 cyclodiphosphate dehydratase
   NADH + H+ + 2-C-methyl-D-erythritol2-4-cyclodiphosphate -> H2O + NAD + 1-Hydroxy-2-methyl-2-butenyl 4-diphosphate  (cytosol)
   Genes: STURON_RS04540

2. thiazole phosphate synthesis
   ATP + L-Tyrosine + L-Cysteine + 1-deoxy-D-xylulose5-phosphate -> H2O + CO2 + PPi + AMP + L-Alanine + 2 H+ + 4-Methyl-5--2-phosphoethyl-thiazole + 4-Hydroxy-benzylalcohol  (cytosol)
   Genes: STURON_RS01200

3. protoporphyrinogen oxidase (anaerobic), EC 1.3.3.4
   3 Fumarate + ProtoporphyrinogenIX -> 3 Succinate + Protoporphyrin  (cytosol)

4. S-adenosylmethione:2-demethylmenaquinone methyltransferase
   S-Adenosyl-L-methionine + 2-Demethylmenaquinone 8 -> S-Adenosyl-homocysteine + H+ + Menaquinone 8  (cytosol)